Citrate cycle (TCA cycle) - Mycobacterium tuberculosis HKBS1
KEGG pathway mtq00020
Organism: Mycobacterium tuberculosis HKBS1 (Prokaryotes > Bacteria > Actinomycetota > Mycobacterium)
Derived from the reference map by orthology, which does not show that the pathway is active here.
Class: Metabolism > Carbohydrate metabolism

The citrate cycle (TCA cycle, Krebs cycle) is an important aerobic pathway for the final steps of the oxidation of carbohydrates and fatty acids. The cycle starts with acetyl-CoA, the activated form of acetate, derived from glycolysis and pyruvate oxidation for carbohydrates and from beta oxidation of fatty acids. The two-carbon acetyl group in acetyl-CoA is transferred to the four-carbon compound of oxaloacetate to form the six-carbon compound of citrate. In a series of reactions two carbons in citrate are oxidized to CO2 and the reaction pathway supplies NADH for use in the oxidative phosphorylation and other metabolic processes. The pathway also supplies important precursor metabolites including 2-oxoglutarate. At the end of the cycle the remaining four-carbon part is transformed back to oxaloacetate. According to the genome sequence data, many organisms seem to lack genes for the full cycle, but contain genes for specific segments.

Citrate cycle (TCA cycle, Krebs cycle) (module M00009, complete in this genome)
(1) Acetyl-CoA + Oxaloacetate <=> Citrate. Citrate + CoA <=> Acetyl-CoA + H2O + Oxaloacetate (R00351, EC 2.3.3.1, 2.3.3.5). Catalysed by citrate synthase: citA (HKBS1_0935), gltA2 (HKBS1_0942); 2-methylcitrate synthase: gltA1 (HKBS1_1200).
(2) Citrate <=> Isocitrate. Citrate <=> cis-Aconitate + H2O (R01325, EC 4.2.1.3). Catalysed by aconitate hydratase A / 2-methylisocitrate dehydratase: acn (HKBS1_1576). Then: Isocitrate <=> cis-Aconitate + H2O (R01900, EC 4.2.1.3). Catalysed by aconitate hydratase A / 2-methylisocitrate dehydratase: acn. Alternatively: Citrate <=> Isocitrate (R01324, EC 4.2.1.3). Catalysed by aconitate hydratase A / 2-methylisocitrate dehydratase: acn.
(3) Isocitrate => 2-Oxoglutarate. Isocitrate + NADP+ <=> Oxalosuccinate + NADPH + H+ (R01899, EC 1.1.1.42). Catalysed by isocitrate dehydrogenase: icd2 (HKBS1_0073), icd1 (HKBS1_3534). Then: Oxalosuccinate <=> 2-Oxoglutarate + CO2 (R00268, EC 1.1.1.42). Catalysed by isocitrate dehydrogenase: icd2, icd1. Alternatively: Isocitrate + NADP+ <=> 2-Oxoglutarate + CO2 + NADPH + H+ (R00267, EC 1.1.1.42). Catalysed by isocitrate dehydrogenase: icd2, icd1.
(4) 2-Oxoglutarate + Enzyme N6-(lipoyl)lysine => [Dihydrolipoyllysine-residue succinyltransferase] S-succinyldihydrolipoyllysine. 2-Oxoglutarate + Thiamin diphosphate <=> 3-Carboxy-1-hydroxypropyl-ThPP + CO2 (R00621, EC 1.2.4.2). Catalysed by multifunctional 2-oxoglutarate metabolism enzyme: kgd (HKBS1_1330). Then: 3-Carboxy-1-hydroxypropyl-ThPP + Enzyme N6-(lipoyl)lysine <=> [Dihydrolipoyllysine-residue succinyltransferase] S-succinyldihydrolipoyllysine + Thiamin diphosphate (R03316, EC 1.2.4.2). Catalysed by multifunctional 2-oxoglutarate metabolism enzyme: kgd. Alternatively: 2-Oxoglutarate + Enzyme N6-(lipoyl)lysine <=> [Dihydrolipoyllysine-residue succinyltransferase] S-succinyldihydrolipoyllysine + CO2 (R01700, EC 1.2.4.2). Catalysed by multifunctional 2-oxoglutarate metabolism enzyme: kgd.
(5) [Dihydrolipoyllysine-residue succinyltransferase] S-succinyldihydrolipoyllysine <=> Succinyl-CoA + Enzyme N6-(dihydrolipoyl)lysine. Succinyl-CoA + Enzyme N6-(dihydrolipoyl)lysine <=> CoA + [Dihydrolipoyllysine-residue succinyltransferase] S-succinyldihydrolipoyllysine (R02570, EC 2.3.1.61). Catalysed by multifunctional 2-oxoglutarate metabolism enzyme: kgd.
(6) Enzyme N6-(dihydrolipoyl)lysine <=> Enzyme N6-(lipoyl)lysine. Enzyme N6-(dihydrolipoyl)lysine + NAD+ <=> Enzyme N6-(lipoyl)lysine + NADH + H+ (R07618, EC 1.8.1.4). Catalysed by dihydrolipoyl dehydrogenase: lpd (HKBS1_0480).
- Alternative to steps 4-5: 2-Oxoglutarate <=> Succinyl-CoA. 2 Reduced ferredoxin + Succinyl-CoA + CO2 + 2 H+ <=> 2 Oxidized ferredoxin + 2-Oxoglutarate + CoA (R01197, EC 1.2.7.11, 1.2.7.3). Catalysed by 2-oxoglutarate/2-oxoacid ferredoxin oxidoreductase subunit alpha: HKBS1_2600; 2-oxoglutarate/2-oxoacid ferredoxin oxidoreductase subunit beta: HKBS1_2599.
(7) Succinyl-CoA <=> Succinate. ATP + Succinate + CoA <=> ADP + Orthophosphate + Succinyl-CoA (R00405, EC 6.2.1.5). Catalysed by succinyl-CoA synthetase alpha subunit: sucD (HKBS1_1002); succinyl-CoA synthetase beta subunit: sucC (HKBS1_1001).
(8) Succinate <=> Fumarate. Quinone + Succinate <=> Hydroquinone + Fumarate (R02164, EC 1.3.5.1). Catalysed by succinate dehydrogenase flavoprotein subunit: HKBS1_0265, sdhA (HKBS1_3508); succinate dehydrogenase iron-sulfur subunit: HKBS1_0264, sdhB (HKBS1_3509); succinate dehydrogenase cytochrome b subunit: sdhC (HKBS1_3506); succinate dehydrogenase membrane anchor subunit: sdhD (HKBS1_3507); succinate dehydrogenase flavoprotein subunit: frdA (HKBS1_1659); succinate dehydrogenase iron-sulfur subunit: frdB (HKBS1_1660); succinate dehydrogenase subunit C: frdC (HKBS1_1661); succinate dehydrogenase subunit D: frdD (HKBS1_1662).
(9) Fumarate <=> (S)-Malate. (S)-Malate <=> Fumarate + H2O (R01082, EC 4.2.1.2). Catalysed by fumarate hydratase, class II: fumC (HKBS1_1165).
(10) (S)-Malate => Oxaloacetate. (S)-Malate + NAD+ <=> Oxaloacetate + NADH + H+ (R00342, EC 1.1.1.37). Catalysed by malate dehydrogenase: mdh (HKBS1_1322). Alternatively: (S)-Malate + Quinone <=> Oxaloacetate + Hydroquinone (R00361, EC 1.1.5.4). Catalysed by malate dehydrogenase (quinone): mqo (HKBS1_3002).

Pyruvate oxidation, pyruvate => acetyl-CoA (module M00307, complete in this genome)
(1) Pyruvate + Thiamin diphosphate => 2-(alpha-Hydroxyethyl)thiamine diphosphate. Pyruvate + Thiamin diphosphate <=> 2-(alpha-Hydroxyethyl)thiamine diphosphate + CO2 (R00014, EC 1.2.4.1). Catalysed by pyruvate dehydrogenase E1 component: aceE (HKBS1_2370).
(2) 2-(alpha-Hydroxyethyl)thiamine diphosphate + Enzyme N6-(lipoyl)lysine <=> [Dihydrolipoyllysine-residue acetyltransferase] S-acetyldihydrolipoyllysine + Thiamin diphosphate (R03270, EC 1.2.4.1). Catalysed by pyruvate dehydrogenase E1 component: aceE.
(3) [Dihydrolipoyllysine-residue acetyltransferase] S-acetyldihydrolipoyllysine <=> Acetyl-CoA + Enzyme N6-(dihydrolipoyl)lysine. Acetyl-CoA + Enzyme N6-(dihydrolipoyl)lysine <=> CoA + [Dihydrolipoyllysine-residue acetyltransferase] S-acetyldihydrolipoyllysine (R02569, EC 2.3.1.12). Catalysed by pyruvate dehydrogenase E2 component (dihydrolipoyllysine-residue acetyltransferase): dlaT (HKBS1_2341).
- Alternative to steps 1-3: Pyruvate => Acetyl-CoA. Pyruvate + CoA + NAD+ <=> Acetyl-CoA + CO2 + NADH + H+ (R00209, EC 1.2.1.104). Catalysed by pyruvate dehydrogenase E1 component: aceE; dihydrolipoyl dehydrogenase: lpd; pyruvate dehydrogenase E2 component (dihydrolipoyllysine-residue acetyltransferase): dlaT. Alternatively: 2 Reduced ferredoxin + Acetyl-CoA + CO2 + 2 H+ <=> 2 Oxidized ferredoxin + Pyruvate + CoA (R01196, EC 1.2.7.11). Catalysed by 2-oxoglutarate/2-oxoacid ferredoxin oxidoreductase subunit alpha: HKBS1_2600; 2-oxoglutarate/2-oxoacid ferredoxin oxidoreductase subunit beta: HKBS1_2599.
(4) Enzyme N6-(dihydrolipoyl)lysine <=> Enzyme N6-(lipoyl)lysine. Reaction R07618 (lpd), as in step 6 of module M00009.

Further reactions
- Oxaloacetate => Phosphoenolpyruvate. GTP + Oxaloacetate <=> GDP + Phosphoenolpyruvate + CO2 (R00431, EC 4.1.1.32). Catalysed by phosphoenolpyruvate carboxykinase (GTP): pckA (HKBS1_0227).
- Oxaloacetate => Phosphoenolpyruvate. ITP + Oxaloacetate <=> IDP + Phosphoenolpyruvate + CO2 (R00726, EC 4.1.1.32). Catalysed by phosphoenolpyruvate carboxykinase (GTP): pckA.
- Pyruvate => Oxaloacetate. ATP + Pyruvate + HCO3- <=> ADP + Orthophosphate + Oxaloacetate (R00344, EC 6.4.1.1). Catalysed by pyruvate carboxylase: pca (HKBS1_3123).

Modules complete in this genome
- Citrate cycle, first carbon oxidation, oxaloacetate => 2-oxoglutarate (M00010)
- Citrate cycle, second carbon oxidation, 2-oxoglutarate => oxaloacetate (M00011)
- Gluconeogenesis, oxaloacetate => fructose-6P (M00003)
- Citrate cycle (TCA cycle, Krebs cycle) (M00009)
- Pyruvate oxidation, pyruvate => acetyl-CoA (M00307)
- Methylcitrate cycle (M00982)
